KBase model GCF_001941825.1: Galactose metabolism
Organism: Massilia putida
12 reactions and 16 genes.
The model file names no subsystems; reactions are grouped by the subsystem or pathway that their identifiers have in BiGG, VMH, KEGG or MetaCyc, so a group may be only a fragment of its pathway.

1. D-Galactonate hydro-lyase (rxn02173_c0), EC 4.2.1.6
   D-Galactonate -> H2O + 2-Dehydro-3-deoxy-D-galactonate  (cytosol)
   Genes: BVG12_RS06020

2. ATP:2-dehydro-3-deoxy-galactonokinase (rxn02429_c0), EC 2.7.1.178, 2.7.1.58
   ATP + 2-Dehydro-3-deoxy-D-galactonate <-> ADP + H+ + 2-Dehydro-3-deoxy-D-galactonate 6-phosphate  (cytosol)
   Genes: BVG12_RS06000

3. 2-dehydro-3-deoxy-D-galactonate-6-phosphate D-glyceraldehyde-3-phosphate-lyase (pyruvate-forming) (rxn00783_c0), EC 4.1.2.21, 4.1.2.55
   2-Dehydro-3-deoxy-D-galactonate 6-phosphate <-> Pyruvate + Glyceraldehyde3-phosphate  (cytosol)
   Genes: BVG12_RS05995

4. UDPglucose 4-epimerase (rxn00214_c0), EC 5.1.3.2
   UDP-glucose <-> UDP-galactose  (cytosol)
   Genes: BVG12_RS28300 and BVG12_RS14085 and BVG12_RS14105 and BVG12_RS06290 and BVG12_RS05905

5. UDP-D-galactopyranose furanomutase (rxn00358_c0), EC 5.4.99.9
   UDP-galactose <-> UDP-D-galacto-1,4-furanose  (cytosol)
   Genes: BVG12_RS04510

6. UTP:alpha-D-galactose-1-phosphate uridylyltransferase (rxn00355_c0), EC 2.7.7.10
   UTP + D-Galactose 1-phosphate <-> PPi + UDP-galactose  (cytosol)
   Genes: BVG12_RS06770 and BVG12_RS26920

7. a-galactosidase (stachyose) (rxn02596_c0), EC 3.2.1.22
   H2O + Stachyose -> Galactose + Melitose  (cytosol)
   Genes: BVG12_RS09285 and BVG12_RS09295

8. melibiose galactohydrolase (rxn00817_c0), EC 3.2.1.22
   H2O + Melibiose <-> D-Glucose + Galactose  (cytosol)
   Genes: BVG12_RS09285 and BVG12_RS09295

9. ATP:D-galactose 1-phosphotransferase (rxn00808_c0), EC 2.7.1.6
   ATP + Galactose <-> ADP + H+ + D-Galactose 1-phosphate  (cytosol)
   Genes: BVG12_RS26930 and BVG12_RS06775

10. Raffinose galactohydrolase (rxn00818_c0), EC 3.2.1.22
   H2O + Melitose -> Sucrose + Galactose  (cytosol)
   Genes: BVG12_RS09285 and BVG12_RS09295

11. Raffinose fructohydrolase (rxn01737_c0), EC 3.2.1.26
   H2O + Melitose -> D-Fructose + Melibiose  (cytosol)
   Genes: BVG12_RS09305

12. rxn03838 (rxn03838_c0), EC 3.2.1.22
   H2O + Manninotriose -> Galactose + Melibiose  (cytosol)
   Genes: BVG12_RS09285 and BVG12_RS09295

Genes: BVG12_RS06020, BVG12_RS28300, BVG12_RS14085, BVG12_RS14105, BVG12_RS06290, BVG12_RS05905, BVG12_RS06000, BVG12_RS04510, BVG12_RS09285, BVG12_RS09295, BVG12_RS06770, BVG12_RS26920, BVG12_RS09305, BVG12_RS05995, BVG12_RS26930, BVG12_RS06775